SRR9222218.asm1 (Gibbons-Lab/2021_microbiome_course_data): Alternate Carbon and Nitrogen source, D Amino acids Metabolism
Organism: an organism or community that the file does not name
4 reactions.
The model file names no subsystems; reactions are grouped by the subsystem or pathway that their identifiers have in BiGG, VMH, KEGG or MetaCyc, so a group may be only a fragment of its pathway.

1. Delta1 piperideine 2 carboxylate reductase
   1-Pyrroline-2-carboxylate + 2 H+ + NADPH -> NADP+ + L-Proline  (cytosol)

2. D Amino acid dehydrogenase  D met
   FAD + H2O + D-Methionine -> 2-keto-4-methylthiobutyrate + FADH2 + Ammonium  (cytosol)

3. D Amino acid dehydrogenase  orn D
   FAD + H2O + D-Ornithine -> 5-Amino-2-oxopentanoate + FADH2 + Ammonium  (cytosol)

4. Cysteine racemase
   L-Cysteine <-> D-Cysteine  (cytosol)